Fatty acid synthesis in Blautia nov ERR1022339
Subsystem of AGORA2 Blautia nov ERR1022339, a genome-scale metabolic model of Blautia nov ERR1022339, version 2.01. It holds 88 reactions and 9 genes.

reaction | equation | compartment | EC | gene rule | PMID
Fatty-Acid- Coenzyme A Ligase (Tetradecanoate) | ATP + Coenzyme A + tetradecanoate (n-C14:0) -> AMP + Diphosphate + Tetradecanoyl-CoA (n-C14:0CoA) | cytosol | 6.2.1.3 | ERR1022339.contigs.RAST.CDS.3242 or ERR1022339.contigs.RAST.CDS.1869 | -
C160 Fatty Acid Activation | ATP + Coenzyme A + Hexadecanoate (n-C16:0) -> AMP + Palmitoyl-CoA (n-C16:0CoA) + Diphosphate | cytosol | 6.2.1.3 | ERR1022339.contigs.RAST.CDS.3242 or ERR1022339.contigs.RAST.CDS.1869 | -
Fatty-Acid- Coenzyme A Ligase (Hexadecenoate) | ATP + Coenzyme A + Hexadecenoate (n-C16:1) <-> AMP + Hexadecenoyl-CoA (n-C16:1CoA) + Diphosphate | cytosol | - | ERR1022339.contigs.RAST.CDS.1869 or ERR1022339.contigs.RAST.CDS.3242 | -
C180 Fatty Acid Activation | ATP + Coenzyme A + octadecanoate (n-C18:0) -> AMP + Diphosphate + Stearoyl-CoA (n-C18:0CoA) | cytosol | 6.2.1.3 | ERR1022339.contigs.RAST.CDS.1869 or ERR1022339.contigs.RAST.CDS.3242 | -
C181 Fatty Acid Activation | ATP + Coenzyme A + octadecenoate (n-C18:1) -> AMP + Octadecenoyl-CoA (n-C18:1CoA) + Diphosphate | cytosol | 6.2.1.3 | ERR1022339.contigs.RAST.CDS.1869 or ERR1022339.contigs.RAST.CDS.3242 | -
fatty-acid--CoA ligase (ANTEISO15) | ATP + Coenzyme A + Fatty acid (Anteiso-C15:0) <-> fa4coa,Anteiso-C15:0 CoA Anteisopentadecanoyl-CoA + AMP + Diphosphate | cytosol | 6.2.1.3 | ERR1022339.contigs.RAST.CDS.1869 or ERR1022339.contigs.RAST.CDS.3242 | -
fatty-acid--CoA ligase (ANTEISO17) | ATP + Coenzyme A + Fatty acid (Anteiso-C17:0) <-> fa12coa,Anteiso-C17:0 CoA Anteisoheptadecanoyl-CoA + AMP + Diphosphate | cytosol | 6.2.1.3 | ERR1022339.contigs.RAST.CDS.1869 or ERR1022339.contigs.RAST.CDS.3242 | -
fatty-acid--CoA ligase (ISO14) | ATP + Coenzyme A + Fatty acid (Iso-C14:0) <-> AMP + fa1coa,Iso-C14:0 CoA Isotetradecanoyl-CoA + Diphosphate | cytosol | 6.2.1.3 | ERR1022339.contigs.RAST.CDS.1869 or ERR1022339.contigs.RAST.CDS.3242 | -
fatty-acid--CoA ligase (ISO15) | ATP + Coenzyme A + Fatty acid (Iso-C15:0) <-> AMP + fa3coa,Iso-C15:0 CoA Isopentadecanoyl-CoA + Diphosphate | cytosol | 6.2.1.3 | ERR1022339.contigs.RAST.CDS.3242 or ERR1022339.contigs.RAST.CDS.1869 | -
fatty-acid--CoA ligase (ISO16) | ATP + Coenzyme A + Fatty acid (iso-C16:0) <-> AMP + fa6coa,Iso-C16:0 CoA Isohexadecanoyl-CoA + Diphosphate | cytosol | 6.2.1.3 | ERR1022339.contigs.RAST.CDS.3242 or ERR1022339.contigs.RAST.CDS.1869 | -
fatty-acid--CoA ligase (ISO17) | ATP + Coenzyme A + Fatty acid (Iso-C17:0) <-> AMP + fa11coa, Iso-C17:0 CoA Isoheptadecanoyl-CoA + Diphosphate | cytosol | 6.2.1.3 | ERR1022339.contigs.RAST.CDS.1869 or ERR1022339.contigs.RAST.CDS.3242 | -
10-methyl-3-hydroxy-dodecanoyl-ACP hydro-lyase | 10-methyl-3-hydroxy-dodecanoyl-ACP -> 10-methyl-trans-dodec-2-enoyl-ACP + Water | cytosol | 4.2.1.59 | - | -
10mtddec2eACP[c][e]:nad[c]P+ oxidoreductase (A-specific) | 10-methyl-trans-dodec-2-enoyl-ACP + proton + Nicotinamide adenine dinucleotide phosphate - reduced -> 10-methyl-dodecanoyl-ACP + Nicotinamide adenine dinucleotide phosphate | cytosol | 1.3.1.10 | - | -
10-methyl-dodecanoyl-ACPmalonyl-[acyl-carrier-protein] C-acyltransferase (decarboxylating) | 10-methyl-dodecanoyl-ACP + proton + Malonyl-[acyl-carrier protein] -> 12-methyl-3-oxo-tetra-decanoyl-ACP + acyl carrier protein + Carbon dioxide | cytosol | 2.3.1.41 | ERR1022339.contigs.RAST.CDS.2252 and ERR1022339.contigs.RAST.CDS.2257 | -
12-methyl-3-oxo-tetra-decanoyl-ACPNADP+ oxidoreductase | 12-methyl-3-oxo-tetra-decanoyl-ACP + proton + Nicotinamide adenine dinucleotide phosphate - reduced <-> 12-methyl-3-hydroxy-tetra-decanoyl-ACP + Nicotinamide adenine dinucleotide phosphate | cytosol | 1.1.1.100 | ERR1022339.contigs.RAST.CDS.2256 or ERR1022339.contigs.RAST.CDS.43 or ERR1022339.contigs.RAST.CDS.668 or ERR1022339.contigs.RAST.CDS.1692 or ERR1022339.contigs.RAST.CDS.817 | -
12-methyl-3-hydroxy-tetra-decanoyl-ACP hydro-lyase | 12-methyl-3-hydroxy-tetra-decanoyl-ACP -> 12-methyl-trans-tetra-dec-2-enoyl-ACP + Water | cytosol | 4.2.1.59 | - | -
12-methyl-trans-tetra-dec-2-enoyl-ACPNAD+ oxidoreductase (A-specific) | 12-methyl-trans-tetra-dec-2-enoyl-ACP + proton + Nicotinamide adenine dinucleotide - reduced -> 12-methyl-tetra-decanoyl-ACP + Nicotinamide adenine dinucleotide | cytosol | 1.3.1.9 | - | -
12-methyl-tetra-decanoyl-ACPmalonyl-[acyl-carrier-protein] C-acyltransferase (decarboxylating) | 12-methyl-tetra-decanoyl-ACP + proton + Malonyl-[acyl-carrier protein] -> 14-methyl-3-oxo-hexa-decanoyl-ACP + acyl carrier protein + Carbon dioxide | cytosol | 2.3.1.41 | ERR1022339.contigs.RAST.CDS.2257 and ERR1022339.contigs.RAST.CDS.2252 | -
14-methyl-3-oxo-hexa-decanoyl-ACPNADP+ oxidoreductase | 14-methyl-3-oxo-hexa-decanoyl-ACP + proton + Nicotinamide adenine dinucleotide phosphate - reduced <-> 14-methyl-3-hydroxy-hexa-decanoyl-ACP + Nicotinamide adenine dinucleotide phosphate | cytosol | 1.1.1.100 | ERR1022339.contigs.RAST.CDS.43 or ERR1022339.contigs.RAST.CDS.2256 or ERR1022339.contigs.RAST.CDS.1692 or ERR1022339.contigs.RAST.CDS.668 or ERR1022339.contigs.RAST.CDS.817 | -
14-methyl-3-hydroxy-hexa-decanoyl-ACP hydro-lyase | 14-methyl-3-hydroxy-hexa-decanoyl-ACP -> 14-methyl-trans-hexa-dec-2-enoyl-ACP + Water | cytosol | 4.2.1.59 | - | -
14-methyl-trans-hexa-dec-2-enoyl-ACPNAD+ oxidoreductase (A-specific) | 14-methyl-trans-hexa-dec-2-enoyl-ACP + proton + Nicotinamide adenine dinucleotide - reduced -> 14-methyl-hexa-decanoyl-ACP + Nicotinamide adenine dinucleotide | cytosol | 1.3.1.9 | - | -
Fatty-acyl-ACP synthase (n-C14:0ACP), reversed | acyl carrier protein + Carbon dioxide + Water + Myristoyl-ACP (n-C14:0ACP) + 2 Nicotinamide adenine dinucleotide phosphate -> Dodecanoyl-ACP (n-C12:0ACP) + 3 proton + Malonyl-[acyl-carrier protein] + 2 Nicotinamide adenine dinucleotide phosphate - reduced | cytosol | - | - | -
3-oxoacyl-[acyl-carrier-protein] synthase (n-C14:0) | Dodecanoyl-ACP (n-C12:0ACP) + proton + Malonyl-[acyl-carrier protein] -> 3-Oxotetradecanoyl-[acyl-carrier protein] + acyl carrier protein + Carbon dioxide | cytosol | 2.3.1.41 | ERR1022339.contigs.RAST.CDS.2252 and ERR1022339.contigs.RAST.CDS.2257 | -
3-oxoacyl-[acyl-carrier-protein] reductase (n-C14:0) | 3-Oxotetradecanoyl-[acyl-carrier protein] + proton + Nicotinamide adenine dinucleotide phosphate - reduced <-> (R)-3-Hydroxytetradecanoyl-[acyl-carrier protein] + Nicotinamide adenine dinucleotide phosphate | cytosol | 1.1.1.100 | ERR1022339.contigs.RAST.CDS.2256 or ERR1022339.contigs.RAST.CDS.43 or ERR1022339.contigs.RAST.CDS.1692 or ERR1022339.contigs.RAST.CDS.668 or ERR1022339.contigs.RAST.CDS.817 | -
3-oxoacyl-[acyl-carrier-protein] synthase (n-C10:0) | proton + Malonyl-[acyl-carrier protein] + Octanoyl-ACP (n-C8:0ACP) -> 3-Oxodecanoyl-[acyl-carrier protein] + acyl carrier protein + Carbon dioxide | cytosol | 2.3.1.41 | ERR1022339.contigs.RAST.CDS.2252 and ERR1022339.contigs.RAST.CDS.2257 | -
3-oxoacyl-[acyl-carrier-protein] reductase (n-C10:0) | 3-Oxodecanoyl-[acyl-carrier protein] + proton + Nicotinamide adenine dinucleotide phosphate - reduced <-> (R)-3-Hydroxydecanoyl-[acyl-carrier protein] + Nicotinamide adenine dinucleotide phosphate | cytosol | 1.1.1.100 | ERR1022339.contigs.RAST.CDS.817 or ERR1022339.contigs.RAST.CDS.1692 or ERR1022339.contigs.RAST.CDS.668 or ERR1022339.contigs.RAST.CDS.2256 or ERR1022339.contigs.RAST.CDS.43 | -
10-methyl-undecanoyl-ACPmalonyl-[acyl-carrier-protein] C-acyltransferase (decarboxylating) | 10-methyl-undecanoyl-ACP + proton + Malonyl-[acyl-carrier protein] -> 12-methyl-3-oxo-tridecanoyl-ACP + acyl carrier protein + Carbon dioxide | cytosol | 2.3.1.41 | ERR1022339.contigs.RAST.CDS.2252 and ERR1022339.contigs.RAST.CDS.2257 | -
12-methyl-3-oxo-tridecanoyl-ACPNADP+ oxidoreductase | 12-methyl-3-oxo-tridecanoyl-ACP + proton + Nicotinamide adenine dinucleotide phosphate - reduced <-> 12-methyl-3-hydroxy-tridecanoyl-ACP + Nicotinamide adenine dinucleotide phosphate | cytosol | 1.1.1.100 | ERR1022339.contigs.RAST.CDS.817 or ERR1022339.contigs.RAST.CDS.1692 or ERR1022339.contigs.RAST.CDS.668 or ERR1022339.contigs.RAST.CDS.2256 or ERR1022339.contigs.RAST.CDS.43 | -
11-methyl-dodecanoyl-ACPmalonyl-[acyl-carrier-protein] C-acyltransferase (decarboxylating) | 11-methyl-dodecanoyl-ACP + proton + Malonyl-[acyl-carrier protein] -> 13-methyl-3-oxo-tetra-decanoyl-ACP + acyl carrier protein + Carbon dioxide | cytosol | 2.3.1.41 | ERR1022339.contigs.RAST.CDS.2252 and ERR1022339.contigs.RAST.CDS.2257 | -
13-methyl-3-oxo-tetra-decanoyl-ACPNADP+ oxidoreductase | 13-methyl-3-oxo-tetra-decanoyl-ACP + proton + Nicotinamide adenine dinucleotide phosphate - reduced <-> 13-methyl-3-hydroxy-tetra-decanoyl-ACP + Nicotinamide adenine dinucleotide phosphate | cytosol | 1.1.1.100 | ERR1022339.contigs.RAST.CDS.1692 or ERR1022339.contigs.RAST.CDS.668 or ERR1022339.contigs.RAST.CDS.817 or ERR1022339.contigs.RAST.CDS.2256 or ERR1022339.contigs.RAST.CDS.43 | -
13-methyl-3-hydroxy-tetra-decanoyl-ACP hydro-lyase | 13-methyl-3-hydroxy-tetra-decanoyl-ACP -> 13-methyl-trans-tetra-dec-2-enoyl-ACP + Water | cytosol | 4.2.1.59 | - | -
13-methyl-trans-tetra-dec-2-enoyl-ACPNAD+ oxidoreductase (A-specific) | 13-methyl-trans-tetra-dec-2-enoyl-ACP + proton + Nicotinamide adenine dinucleotide - reduced -> 13-methyl-tetra-decanoyl-ACP + Nicotinamide adenine dinucleotide | cytosol | 1.3.1.9 | - | -
13-methyl-tetra-decanoyl-ACPmalonyl-[acyl-carrier-protein] C-acyltransferase (decarboxylating) | 13-methyl-tetra-decanoyl-ACP + proton + Malonyl-[acyl-carrier protein] -> 15-methyl-3-oxo-hexa-decanoyl-ACP + acyl carrier protein + Carbon dioxide | cytosol | 2.3.1.41 | ERR1022339.contigs.RAST.CDS.2257 and ERR1022339.contigs.RAST.CDS.2252 | -
15-methyl-3-oxo-hexa-decanoyl-ACPNADP+ oxidoreductase | 15-methyl-3-oxo-hexa-decanoyl-ACP + proton + Nicotinamide adenine dinucleotide phosphate - reduced <-> 15-methyl-3-hydroxy-hexa-decanoyl-ACP + Nicotinamide adenine dinucleotide phosphate | cytosol | 1.1.1.100 | ERR1022339.contigs.RAST.CDS.43 or ERR1022339.contigs.RAST.CDS.2256 or ERR1022339.contigs.RAST.CDS.817 or ERR1022339.contigs.RAST.CDS.1692 or ERR1022339.contigs.RAST.CDS.668 | -
15-methyl-3-hydroxy-hexa-decanoyl-ACP hydro-lyase | 15-methyl-3-hydroxy-hexa-decanoyl-ACP -> 15-methyl-trans-hexa-dec-2-enoyl-ACP + Water | cytosol | 4.2.1.59 | - | -
15-methyl-trans-hexa-dec-2-enoyl-ACPNAD+ oxidoreductase (A-specific) | 15-methyl-trans-hexa-dec-2-enoyl-ACP + proton + Nicotinamide adenine dinucleotide - reduced -> 15-methyl-hexa-decanoyl-ACP + Nicotinamide adenine dinucleotide | cytosol | 1.3.1.9 | - | -
3-oxoacyl-[acyl-carrier-protein] synthase (n-C12:0) | Decanoyl-ACP (n-C10:0ACP) + proton + Malonyl-[acyl-carrier protein] -> 3-Oxododecanoyl-[acyl-carrier protein] + acyl carrier protein + Carbon dioxide | cytosol | 2.3.1.41 | ERR1022339.contigs.RAST.CDS.2252 and ERR1022339.contigs.RAST.CDS.2257 | -
3-oxoacyl-[acyl-carrier-protein] reductase (n-C12:0) | 3-Oxododecanoyl-[acyl-carrier protein] + proton + Nicotinamide adenine dinucleotide phosphate - reduced <-> (R)-3-Hydroxydodecanoyl-[acyl-carrier protein] + Nicotinamide adenine dinucleotide phosphate | cytosol | 1.1.1.100 | ERR1022339.contigs.RAST.CDS.2256 or ERR1022339.contigs.RAST.CDS.43 or ERR1022339.contigs.RAST.CDS.817 or ERR1022339.contigs.RAST.CDS.1692 or ERR1022339.contigs.RAST.CDS.668 | -
12-methyl-tridecanoyl-ACPmalonyl-[acyl-carrier-protein] C-acyltransferase (decarboxylating) | 12-methyl-tridecanoyl-ACP + proton + Malonyl-[acyl-carrier protein] -> 14-methyl-3-oxo-pentadecanoyl-ACP + acyl carrier protein + Carbon dioxide | cytosol | 2.3.1.41 | ERR1022339.contigs.RAST.CDS.2257 and ERR1022339.contigs.RAST.CDS.2252 | -
14-methyl-3-oxo-pentadecanoyl-ACPNADP+ oxidoreductase | 14-methyl-3-oxo-pentadecanoyl-ACP + proton + Nicotinamide adenine dinucleotide phosphate - reduced <-> 14-methyl-3-hydroxy-pentadecanoyl-ACP + Nicotinamide adenine dinucleotide phosphate | cytosol | 1.1.1.100 | ERR1022339.contigs.RAST.CDS.1692 or ERR1022339.contigs.RAST.CDS.668 or ERR1022339.contigs.RAST.CDS.817 or ERR1022339.contigs.RAST.CDS.2256 or ERR1022339.contigs.RAST.CDS.43 | -
3-oxoacyl-[acyl-carrier-protein] synthase (n-C16:0) | proton + Malonyl-[acyl-carrier protein] + Myristoyl-ACP (n-C14:0ACP) -> 3-Oxohexadecanoyl-[acyl-carrier protein] + acyl carrier protein + Carbon dioxide | cytosol | 2.3.1.41 | ERR1022339.contigs.RAST.CDS.2257 and ERR1022339.contigs.RAST.CDS.2252 | -
3-oxoacyl-[acyl-carrier-protein] reductase (n-C16:0) | 3-Oxohexadecanoyl-[acyl-carrier protein] + proton + Nicotinamide adenine dinucleotide phosphate - reduced <-> R-3-hydroxypalmitoyl-[acyl-carrier protein] + Nicotinamide adenine dinucleotide phosphate | cytosol | 1.1.1.100 | ERR1022339.contigs.RAST.CDS.43 or ERR1022339.contigs.RAST.CDS.2256 or ERR1022339.contigs.RAST.CDS.1692 or ERR1022339.contigs.RAST.CDS.668 or ERR1022339.contigs.RAST.CDS.817 | -
3-oxoacyl-[acyl-carrier-protein] synthase (n-C18:0) | proton + Malonyl-[acyl-carrier protein] + Palmitoyl-ACP (n-C16:0ACP) -> 3-Oxooctadecanoyl-[acyl-carrier protein] + acyl carrier protein + Carbon dioxide | cytosol | 2.3.1.41 | ERR1022339.contigs.RAST.CDS.2257 and ERR1022339.contigs.RAST.CDS.2252 | -
3-oxoacyl-[acyl-carrier-protein] reductase (n-C18:0) | 3-Oxooctadecanoyl-[acyl-carrier protein] + proton + Nicotinamide adenine dinucleotide phosphate - reduced <-> (R)-3-Hydroxyoctadecanoyl-[acyl-carrier protein] + Nicotinamide adenine dinucleotide phosphate | cytosol | 1.1.1.100 | ERR1022339.contigs.RAST.CDS.2256 or ERR1022339.contigs.RAST.CDS.43 or ERR1022339.contigs.RAST.CDS.668 or ERR1022339.contigs.RAST.CDS.1692 or ERR1022339.contigs.RAST.CDS.817 | -
2-methylpropionyl-ACPmalonyl-[acyl-carrier-protein] C-acyltransferase (decarboxylating) | 2-methylpropionyl-ACP,isobutyryl-ACP + proton + Malonyl-[acyl-carrier protein] -> 4-methyl-3-oxo-pentanoyl-ACP + acyl carrier protein + Carbon dioxide | cytosol | 2.3.1.41 | ERR1022339.contigs.RAST.CDS.2257 and ERR1022339.contigs.RAST.CDS.2252 | -
4-methyl-3-oxo-pentanoyl-ACPNADP+ oxidoreductase | 4-methyl-3-oxo-pentanoyl-ACP + proton + Nicotinamide adenine dinucleotide phosphate - reduced <-> 4-methyl-3-hydroxy-pentanoyl-ACP + Nicotinamide adenine dinucleotide phosphate | cytosol | 1.1.1.100 | ERR1022339.contigs.RAST.CDS.668 or ERR1022339.contigs.RAST.CDS.1692 or ERR1022339.contigs.RAST.CDS.817 or ERR1022339.contigs.RAST.CDS.2256 or ERR1022339.contigs.RAST.CDS.43 | -
3-methylbutanoyl-ACPmalonyl-[acyl-carrier-protein] C-acyltransferase (decarboxylating) | 3-methylbutanoyl-ACP,isovaleryl-ACP + proton + Malonyl-[acyl-carrier protein] -> 5-methyl-3-oxo-hexanoyl-ACP + acyl carrier protein + Carbon dioxide | cytosol | 2.3.1.41 | ERR1022339.contigs.RAST.CDS.2257 and ERR1022339.contigs.RAST.CDS.2252 | -
5-methyl-3-oxo-hexanoyl-ACPNADP+ oxidoreductase | 5-methyl-3-oxo-hexanoyl-ACP + proton + Nicotinamide adenine dinucleotide phosphate - reduced <-> 5-methyl-3-hydroxy-hexanoyl-ACP + Nicotinamide adenine dinucleotide phosphate | cytosol | 1.1.1.100 | ERR1022339.contigs.RAST.CDS.2256 or ERR1022339.contigs.RAST.CDS.43 or ERR1022339.contigs.RAST.CDS.817 or ERR1022339.contigs.RAST.CDS.1692 or ERR1022339.contigs.RAST.CDS.668 | -
5-methyl-3-hydroxy-hexanoyl-ACP hydro-lyase | 5-methyl-3-hydroxy-hexanoyl-ACP -> 5-methyl-trans-hex-2-enoyl-ACP + Water | cytosol | 4.2.1.59 | - | -
5mthex2eACP[c][e]:nad[c]P+ oxidoreductase (A-specific) | 5-methyl-trans-hex-2-enoyl-ACP + proton + Nicotinamide adenine dinucleotide phosphate - reduced -> 5-methyl-hexanoyl-ACP + Nicotinamide adenine dinucleotide phosphate | cytosol | 1.3.1.10 | - | -
5-methyl-hexanoyl-ACPmalonyl-[acyl-carrier-protein] C-acyltransferase (decarboxylating) | 5-methyl-hexanoyl-ACP + proton + Malonyl-[acyl-carrier protein] -> 7-methyl-3-oxo-octanoyl-ACP + acyl carrier protein + Carbon dioxide | cytosol | 2.3.1.41 | ERR1022339.contigs.RAST.CDS.2257 and ERR1022339.contigs.RAST.CDS.2252 | -
7-methyl-3-oxo-octanoyl-ACPNADP+ oxidoreductase | 7-methyl-3-oxo-octanoyl-ACP + proton + Nicotinamide adenine dinucleotide phosphate - reduced <-> 7-methyl-3-hydroxy-octanoyl-ACP + Nicotinamide adenine dinucleotide phosphate | cytosol | 1.1.1.100 | ERR1022339.contigs.RAST.CDS.2256 or ERR1022339.contigs.RAST.CDS.43 or ERR1022339.contigs.RAST.CDS.668 or ERR1022339.contigs.RAST.CDS.1692 or ERR1022339.contigs.RAST.CDS.817 | -
7-methyl-3-hydroxy-octanoyl-ACP hydro-lyase | 7-methyl-3-hydroxy-octanoyl-ACP -> 7-methyl-trans-oct-2-enoyl-ACP + Water | cytosol | 4.2.1.59 | - | -
7-methyl-trans-oct-2-enoyl-ACPNAD+ oxidoreductase (A-specific) | 7-methyl-trans-oct-2-enoyl-ACP + proton + Nicotinamide adenine dinucleotide - reduced -> 7-methyl-octanoyl-ACP + Nicotinamide adenine dinucleotide | cytosol | 1.3.1.9 | - | -
7-methyl-octanoyl-ACPmalonyl-[acyl-carrier-protein] C-acyltransferase (decarboxylating) | 7-methyl-octanoyl-ACP + proton + Malonyl-[acyl-carrier protein] -> 9-methyl-3-oxo-decanoyl-ACP + acyl carrier protein + Carbon dioxide | cytosol | 2.3.1.41 | ERR1022339.contigs.RAST.CDS.2252 and ERR1022339.contigs.RAST.CDS.2257 | -
9-methyl-3-oxo-decanoyl-ACPNADP+ oxidoreductase | 9-methyl-3-oxo-decanoyl-ACP + proton + Nicotinamide adenine dinucleotide phosphate - reduced <-> 9-methyl-3-hydroxy-decanoyl-ACP + Nicotinamide adenine dinucleotide phosphate | cytosol | 1.1.1.100 | ERR1022339.contigs.RAST.CDS.2256 or ERR1022339.contigs.RAST.CDS.43 or ERR1022339.contigs.RAST.CDS.817 or ERR1022339.contigs.RAST.CDS.668 or ERR1022339.contigs.RAST.CDS.1692 | -
9-methyl-3-hydroxy-decanoyl-ACP hydro-lyase | 9-methyl-3-hydroxy-decanoyl-ACP -> 9-methyl-trans-dec-2-enoyl-ACP + Water | cytosol | 4.2.1.59 | - | -
9-methyl-trans-dec-2-enoyl-ACPNAD+ oxidoreductase (A-specific) | 9-methyl-trans-dec-2-enoyl-ACP + proton + Nicotinamide adenine dinucleotide - reduced -> 9-methyl-decanoyl-ACP + Nicotinamide adenine dinucleotide | cytosol | 1.3.1.9 | - | -
9-methyl-decanoyl-ACPmalonyl-[acyl-carrier-protein] C-acyltransferase (decarboxylating) | 9-methyl-decanoyl-ACP + proton + Malonyl-[acyl-carrier protein] -> 11-methyl-3-oxo-dodecanoyl-ACP + acyl carrier protein + Carbon dioxide | cytosol | 2.3.1.41 | ERR1022339.contigs.RAST.CDS.2252 and ERR1022339.contigs.RAST.CDS.2257 | -
11-methyl-3-oxo-dodecanoyl-ACPNADP+ oxidoreductase | 11-methyl-3-oxo-dodecanoyl-ACP + proton + Nicotinamide adenine dinucleotide phosphate - reduced <-> 11-methyl-3-hydroxy-dodecanoyl-ACP + Nicotinamide adenine dinucleotide phosphate | cytosol | 1.1.1.100 | ERR1022339.contigs.RAST.CDS.817 or ERR1022339.contigs.RAST.CDS.668 or ERR1022339.contigs.RAST.CDS.1692 or ERR1022339.contigs.RAST.CDS.2256 or ERR1022339.contigs.RAST.CDS.43 | -
11-methyl-3-hydroxy-dodecanoyl-ACP hydro-lyase | 11-methyl-3-hydroxy-dodecanoyl-ACP -> 11-methyl-trans-dodec-2-enoyl-ACP + Water | cytosol | 4.2.1.59 | - | -
11-methyl-trans-dodec-2-enoyl-ACPNAD+ oxidoreductase (A-specific) | 11-methyl-trans-dodec-2-enoyl-ACP + proton + Nicotinamide adenine dinucleotide - reduced -> 11-methyl-dodecanoyl-ACP + Nicotinamide adenine dinucleotide | cytosol | 1.3.1.9 | - | -
4-methyl-3-oxo-hexanoyl-ACPmalonyl-[acyl-carrier-protein] C-acyltransferase (decarboxylating) | 2-methylbutanoyl-ACP,2-methylbutyryl-ACP + proton + Malonyl-[acyl-carrier protein] -> 4-methyl-3-oxo-hexanoyl-ACP + acyl carrier protein + Carbon dioxide | cytosol | 2.3.1.41 | ERR1022339.contigs.RAST.CDS.2252 and ERR1022339.contigs.RAST.CDS.2257 | -
4-methyl-3-oxo-hexanoyl-ACPNADP+ oxidoreductase | 4-methyl-3-oxo-hexanoyl-ACP + proton + Nicotinamide adenine dinucleotide phosphate - reduced <-> 4-methyl-3-hydroxy-hexanoyl-ACP + Nicotinamide adenine dinucleotide phosphate | cytosol | 1.1.1.100 | ERR1022339.contigs.RAST.CDS.43 or ERR1022339.contigs.RAST.CDS.2256 or ERR1022339.contigs.RAST.CDS.668 or ERR1022339.contigs.RAST.CDS.1692 or ERR1022339.contigs.RAST.CDS.817 | -
4-methyl-3-hydroxy-hexanoyl-ACP hydro-lyase | 4-methyl-3-hydroxy-hexanoyl-ACP -> 4-methyl-trans-hex-2-enoyl-ACP + Water | cytosol | 4.2.1.59 | - | -
4mthex2eACP[c][e]:nad[c]P+ oxidoreductase (A-specific) | 4-methyl-trans-hex-2-enoyl-ACP + proton + Nicotinamide adenine dinucleotide phosphate - reduced -> 4-methyl-hexanoyl-ACP + Nicotinamide adenine dinucleotide phosphate | cytosol | 1.3.1.10 | - | -
4-methyl-hexanoyl-ACPmalonyl-[acyl-carrier-protein] C-acyltransferase (decarboxylating) | 4-methyl-hexanoyl-ACP + proton + Malonyl-[acyl-carrier protein] -> 6-methyl-3-oxo-octanoyl-ACP + acyl carrier protein + Carbon dioxide | cytosol | 2.3.1.41 | ERR1022339.contigs.RAST.CDS.2257 and ERR1022339.contigs.RAST.CDS.2252 | -
6-methyl-3-oxo-octanoyl-ACPNADP+ oxidoreductase | 6-methyl-3-oxo-octanoyl-ACP + proton + Nicotinamide adenine dinucleotide phosphate - reduced <-> 6-methyl-3-hydroxy-octanoyl-ACP + Nicotinamide adenine dinucleotide phosphate | cytosol | 1.1.1.100 | ERR1022339.contigs.RAST.CDS.1692 or ERR1022339.contigs.RAST.CDS.668 or ERR1022339.contigs.RAST.CDS.817 or ERR1022339.contigs.RAST.CDS.43 or ERR1022339.contigs.RAST.CDS.2256 | -
6-methyl-3-hydroxy-octanoyl-ACP hydro-lyase | 6-methyl-3-hydroxy-octanoyl-ACP -> 6-methyl-trans-oct-2-enoyl-ACP + Water | cytosol | 4.2.1.59 | - | -
6-methyl-trans-oct-2-enoyl-ACPNAD+ oxidoreductase (A-specific) | 6-methyl-trans-oct-2-enoyl-ACP + proton + Nicotinamide adenine dinucleotide - reduced -> 6-methyl-octanoyl-ACP + Nicotinamide adenine dinucleotide | cytosol | 1.3.1.9 | - | -
6-methyl-octanoyl-ACPmalonyl-[acyl-carrier-protein] C-acyltransferase (decarboxylating) | 6-methyl-octanoyl-ACP + proton + Malonyl-[acyl-carrier protein] -> 8-methyl-3-oxo-decanoyl-ACP + acyl carrier protein + Carbon dioxide | cytosol | 2.3.1.41 | ERR1022339.contigs.RAST.CDS.2252 and ERR1022339.contigs.RAST.CDS.2257 | -
8-methyl-3-oxo-decanoyl-ACPNADP+ oxidoreductase | 8-methyl-3-oxo-decanoyl-ACP + proton + Nicotinamide adenine dinucleotide phosphate - reduced <-> 8-methyl-3-hydroxy-decanoyl-ACP + Nicotinamide adenine dinucleotide phosphate | cytosol | 1.1.1.100 | ERR1022339.contigs.RAST.CDS.2256 or ERR1022339.contigs.RAST.CDS.43 or ERR1022339.contigs.RAST.CDS.817 or ERR1022339.contigs.RAST.CDS.1692 or ERR1022339.contigs.RAST.CDS.668 | -
8-methyl-3-hydroxy-decanoyl-ACP hydro-lyase | 8-methyl-3-hydroxy-decanoyl-ACP -> 8-methyl-trans-dec-2-enoyl-ACP + Water | cytosol | 4.2.1.59 | - | -
8-methyl-trans-dec-2-enoyl-ACPNAD+ oxidoreductase (A-specific) | 8-methyl-trans-dec-2-enoyl-ACP + proton + Nicotinamide adenine dinucleotide - reduced -> 8-methyl-decanoyl-ACP + Nicotinamide adenine dinucleotide | cytosol | 1.3.1.9 | - | -
8-methyl-decanoyl-ACPmalonyl-[acyl-carrier-protein] C-acyltransferase (decarboxylating) | 8-methyl-decanoyl-ACP + proton + Malonyl-[acyl-carrier protein] -> 10-methyl-3-oxo-dodecanoyl-ACP + acyl carrier protein + Carbon dioxide | cytosol | 2.3.1.41 | ERR1022339.contigs.RAST.CDS.2252 and ERR1022339.contigs.RAST.CDS.2257 | -
10-methyl-3-oxo-dodecanoyl-ACPNADP+ oxidoreductase | 10-methyl-3-oxo-dodecanoyl-ACP + proton + Nicotinamide adenine dinucleotide phosphate - reduced <-> 10-methyl-3-hydroxy-dodecanoyl-ACP + Nicotinamide adenine dinucleotide phosphate | cytosol | 1.1.1.100 | ERR1022339.contigs.RAST.CDS.43 or ERR1022339.contigs.RAST.CDS.2256 or ERR1022339.contigs.RAST.CDS.668 or ERR1022339.contigs.RAST.CDS.1692 or ERR1022339.contigs.RAST.CDS.817 | -
4-methyl-pentanoyl-ACPmalonyl-[acyl-carrier-protein] C-acyltransferase (decarboxylating) | 4-methyl-pentanoyl-ACP + proton + Malonyl-[acyl-carrier protein] -> 6-methyl-3-oxo-heptanoyl-ACP + acyl carrier protein + Carbon dioxide | cytosol | 2.3.1.41 | ERR1022339.contigs.RAST.CDS.2252 and ERR1022339.contigs.RAST.CDS.2257 | -
6-methyl-3-oxo-heptanoyl-ACPNADP+ oxidoreductase | 6-methyl-3-oxo-heptanoyl-ACP + proton + Nicotinamide adenine dinucleotide phosphate - reduced <-> 6-methyl-3-hydroxy-heptanoyl-ACP + Nicotinamide adenine dinucleotide phosphate | cytosol | 1.1.1.100 | ERR1022339.contigs.RAST.CDS.817 or ERR1022339.contigs.RAST.CDS.668 or ERR1022339.contigs.RAST.CDS.1692 or ERR1022339.contigs.RAST.CDS.43 or ERR1022339.contigs.RAST.CDS.2256 | -
3-oxoacyl-[acyl-carrier-protein] synthase (n-C6:0) | Butyryl-ACP (n-C4:0ACP) + proton + Malonyl-[acyl-carrier protein] -> 3-Oxohexanoyl-[acyl-carrier protein] + acyl carrier protein + Carbon dioxide | cytosol | 2.3.1.41 | ERR1022339.contigs.RAST.CDS.2257 and ERR1022339.contigs.RAST.CDS.2252 | -
3-oxoacyl-[acyl-carrier-protein] reductase (n-C6:0) | 3-Oxohexanoyl-[acyl-carrier protein] + proton + Nicotinamide adenine dinucleotide phosphate - reduced <-> (R)-3-Hydroxyhexanoyl-[acyl-carrier protein] + Nicotinamide adenine dinucleotide phosphate | cytosol | 1.1.1.100 | ERR1022339.contigs.RAST.CDS.2256 or ERR1022339.contigs.RAST.CDS.43 or ERR1022339.contigs.RAST.CDS.1692 or ERR1022339.contigs.RAST.CDS.668 or ERR1022339.contigs.RAST.CDS.817 | -
6-methyl-heptanoyl-ACPmalonyl-[acyl-carrier-protein] C-acyltransferase (decarboxylating) | 6-methyl-heptanoyl-ACP + proton + Malonyl-[acyl-carrier protein] -> 8-methyl-3-oxo-nonanoyl-ACP + acyl carrier protein + Carbon dioxide | cytosol | 2.3.1.41 | ERR1022339.contigs.RAST.CDS.2252 and ERR1022339.contigs.RAST.CDS.2257 | -
8-methyl-3-oxo-nonanoyl-ACPNADP+ oxidoreductase | 8-methyl-3-oxo-nonanoyl-ACP + proton + Nicotinamide adenine dinucleotide phosphate - reduced <-> 8-methyl-3-hydroxy-nonanoyl-ACP + Nicotinamide adenine dinucleotide phosphate | cytosol | 1.1.1.100 | ERR1022339.contigs.RAST.CDS.817 or ERR1022339.contigs.RAST.CDS.1692 or ERR1022339.contigs.RAST.CDS.668 or ERR1022339.contigs.RAST.CDS.2256 or ERR1022339.contigs.RAST.CDS.43 | -
3-oxoacyl-[acyl-carrier-protein] synthase (n-C8:0) | proton + Hexanoyl-ACP (n-C6:0ACP) + Malonyl-[acyl-carrier protein] -> 3-Oxooctanoyl-[acyl-carrier protein] + acyl carrier protein + Carbon dioxide | cytosol | 2.3.1.41 | ERR1022339.contigs.RAST.CDS.2252 and ERR1022339.contigs.RAST.CDS.2257 | -
3-oxoacyl-[acyl-carrier-protein] reductase (n-C8:0) | 3-Oxooctanoyl-[acyl-carrier protein] + proton + Nicotinamide adenine dinucleotide phosphate - reduced <-> (R)-3-Hydroxyoctanoyl-[acyl-carrier protein] + Nicotinamide adenine dinucleotide phosphate | cytosol | 1.1.1.100 | ERR1022339.contigs.RAST.CDS.668 or ERR1022339.contigs.RAST.CDS.1692 or ERR1022339.contigs.RAST.CDS.817 or ERR1022339.contigs.RAST.CDS.2256 or ERR1022339.contigs.RAST.CDS.43 | -
8-methyl-nonanoyl-ACPmalonyl-[acyl-carrier-protein] C-acyltransferase (decarboxylating) | 8-methyl-nonanoyl-ACP + proton + Malonyl-[acyl-carrier protein] -> 10-methyl-3-oxo-undecanoyl-ACP + acyl carrier protein + Carbon dioxide | cytosol | 2.3.1.41 | ERR1022339.contigs.RAST.CDS.2257 and ERR1022339.contigs.RAST.CDS.2252 | -
10-methyl-3-oxo-undecanoyl-ACPNADP+ oxidoreductase | 10-methyl-3-oxo-undecanoyl-ACP + proton + Nicotinamide adenine dinucleotide phosphate - reduced <-> 10-methyl-3-hydroxy-undecanoyl-ACP + Nicotinamide adenine dinucleotide phosphate | cytosol | 1.1.1.100 | ERR1022339.contigs.RAST.CDS.43 or ERR1022339.contigs.RAST.CDS.2256 or ERR1022339.contigs.RAST.CDS.817 or ERR1022339.contigs.RAST.CDS.668 or ERR1022339.contigs.RAST.CDS.1692 | -
beta-ketoacyl-ACP synthase | Acetyl-ACP + proton + Malonyl-[acyl-carrier protein] -> acyl carrier protein + Acetoacetyl-ACP + Carbon dioxide | cytosol | 2.3.1.41 | ERR1022339.contigs.RAST.CDS.2257 and ERR1022339.contigs.RAST.CDS.2252 | -
3-oxoacyl-[acyl-carrier-protein] reductase (n-C4:0) | Acetoacetyl-ACP + proton + Nicotinamide adenine dinucleotide phosphate - reduced <-> (3R)-3-Hydroxyacyl-[acyl-carrier protein] + Nicotinamide adenine dinucleotide phosphate | cytosol | 1.1.1.100 | ERR1022339.contigs.RAST.CDS.1692 or ERR1022339.contigs.RAST.CDS.668 or ERR1022339.contigs.RAST.CDS.817 or ERR1022339.contigs.RAST.CDS.43 or ERR1022339.contigs.RAST.CDS.2256 | -

Genes: ERR1022339.contigs.RAST.CDS.817, ERR1022339.contigs.RAST.CDS.1692, ERR1022339.contigs.RAST.CDS.668, ERR1022339.contigs.RAST.CDS.2256, ERR1022339.contigs.RAST.CDS.43, ERR1022339.contigs.RAST.CDS.2252, ERR1022339.contigs.RAST.CDS.2257, ERR1022339.contigs.RAST.CDS.3242, ERR1022339.contigs.RAST.CDS.1869